# Methane metabolism - Escherichia coli JJ1886
KEGG pathway ecoj00680
Organism: Escherichia coli JJ1886 (Prokaryotes > Bacteria > Enterobacteria > Escherichia)
The steps and any description are KEGG's general ones. This genome's genes are matched to them by orthology.
Class: Metabolism > Energy metabolism

Serine biosynthesis, glycerate-3P => serine (module M00020, complete in this genome):
1. 3-Phospho-D-glycerate => 3-Phosphonooxypyruvate. 3-Phospho-D-glycerate + NAD+ <=> 3-Phosphonooxypyruvate + NADH + H+ (R01513, EC 1.1.1.95). Catalysed by D-3-phosphoglycerate dehydrogenase / 2-oxoglutarate reductase: P423_15560, P423_15975.
2. 3-Phosphonooxypyruvate => O-Phospho-L-serine. O-Phospho-L-serine + 2-Oxoglutarate <=> 3-Phosphonooxypyruvate + L-Glutamate (R04173, EC 2.6.1.52). Catalysed by phosphoserine aminotransferase: P423_04755.
3. O-Phospho-L-serine => L-Serine. O-Phospho-L-serine + H2O <=> L-Serine + Orthophosphate (R00582, EC 3.1.3.3). Catalysed by phosphoserine phosphatase: serB (P423_24920).

Formaldehyde assimilation, ribulose monophosphate pathway (module M00345, partly present):
1. D-Ribulose 5-phosphate + Formaldehyde => D-arabino-Hex-3-ulose 6-phosphate. Reaction R05338. No gene is listed for this step.
2. D-arabino-Hex-3-ulose 6-phosphate <=> D-Fructose 6-phosphate (R05339, EC 5.3.1.27). Catalysed by 6-phospho-3-hexuloisomerase: P423_21200.
3. D-Fructose 6-phosphate => D-Fructose 1,6-bisphosphate. ATP + D-Fructose 6-phosphate <=> ADP + D-Fructose 1,6-bisphosphate (R00756, EC 2.7.1.11). Catalysed by 6-phosphofructokinase 1: P423_21720; 6-phosphofructokinase 2: P423_09180.
4. D-Fructose 1,6-bisphosphate <=> D-Glyceraldehyde 3-phosphate. D-Fructose 1,6-bisphosphate <=> Glycerone phosphate + D-Glyceraldehyde 3-phosphate (R01068, EC 4.1.2.13). Catalysed by fructose-bisphosphate aldolase, class II: P423_16020, P423_20300, kbaY (P423_20305); fructose-bisphosphate aldolase, class I: P423_11830.

Further reactions:
* Glycine => L-Serine. 5,10-Methylenetetrahydrofolate + Glycine + H2O <=> Tetrahydrofolate + L-Serine (R00945, EC 2.1.2.1). Catalysed by glycine hydroxymethyltransferase: glyA (P423_13955).
* 2-Phospho-D-glycerate <=> Phosphoenolpyruvate. 2-Phospho-D-glycerate <=> Phosphoenolpyruvate + H2O (R00658, EC 4.2.1.11). Catalysed by enolase 1/2/3: eno (P423_15210).
* Phosphoenolpyruvate => Oxaloacetate. Orthophosphate + Oxaloacetate <=> H2O + Phosphoenolpyruvate + CO2 (R00345, EC 4.1.1.31). Catalysed by phosphoenolpyruvate carboxylase: P423_21940.
* Oxaloacetate => (S)-Malate. (S)-Malate + NAD+ <=> Oxaloacetate + NADH + H+ (R00342, EC 1.1.1.37). Catalysed by malate dehydrogenase: P423_18110.
* Acetate <=> Acetyl phosphate. ATP + Acetate <=> ADP + Acetyl phosphate (R00315, EC 2.7.2.1). Catalysed by acetate kinase: P423_12820.
* Acetyl phosphate <=> Acetyl-CoA. Acetyl-CoA + Orthophosphate <=> CoA + Acetyl phosphate (R00230, EC 2.3.1.8). Catalysed by phosphate acetyltransferase: P423_12825.
* Acetate <=> Acetyl-CoA. ATP + Acetate + CoA <=> AMP + Diphosphate + Acetyl-CoA (R00235, EC 6.2.1.1). Catalysed by acetyl-CoA synthetase: P423_22640.
* (2R)-3-Sulfolactate => 3-Sulfopyruvate. (2R)-3-Sulfolactate + NAD+ <=> 3-Sulfopyruvate + NADH + H+ (R07136, EC 1.1.1.37). Catalysed by malate dehydrogenase: P423_18110.
* D-Fructose 1,6-bisphosphate => D-Fructose 6-phosphate. D-Fructose 1,6-bisphosphate + H2O <=> D-Fructose 6-phosphate + Orthophosphate (R00762, EC 3.1.3.11). Catalysed by fructose-1,6-bisphosphatase II: P423_21770, P423_16070; fructose-1,6-bisphosphatase I: P423_23570.
* L-Serine => 5,10-Methylenetetrahydromethanopterin. L-Serine + 5,6,7,8-Tetrahydromethanopterin <=> 5,10-Methylenetetrahydromethanopterin + Glycine + H2O (R09099, EC 2.1.2.1). Catalysed by glycine hydroxymethyltransferase: glyA.
* 2-Phospho-D-glycerate <=> 3-Phospho-D-glycerate (R01518, EC 5.4.2.11, 5.4.2.12). Catalysed by 2,3-bisphosphoglycerate-dependent phosphoglycerate mutase: gpmA (P423_03730); 2,3-bisphosphoglycerate-independent phosphoglycerate mutase: P423_20075; 2,3-bisphosphoglycerate-dependent phosphoglycerate mutase: P423_24955.
* Formate => CO2. Formate + NAD+ <=> H+ + CO2 + NADH (R00519, EC 1.17.1.9). Catalysed by formate dehydrogenase major subunit: P423_21615, P423_21620; formate dehydrogenase iron-sulfur subunit: P423_21610; formate dehydrogenase subunit gamma: P423_21605.
* CO2 => Formate. CO2 + Hydrogen <=> Formate (R12754, EC 1.17.98.5). Catalysed by formate dehydrogenase (hydrogenase) / hydrogen-dependent carbon dioxide reductase: P423_22715, P423_22710.
* Pyruvate => Phosphoenolpyruvate. ATP + Pyruvate + H2O <=> AMP + Phosphoenolpyruvate + Orthophosphate (R00199, EC 2.7.9.2). Catalysed by pyruvate, water dikinase: P423_09085.
* S-(Hydroxymethyl)glutathione => S-Formylglutathione. S-(Hydroxymethyl)glutathione + NAD+ <=> S-Formylglutathione + NADH + H+ (R06983, EC 1.1.1.284). Catalysed by S-(hydroxymethyl)glutathione dehydrogenase / alcohol dehydrogenase: P423_01870.
* S-Formylglutathione => Formate. S-Formylglutathione + H2O <=> Formate + Glutathione (R00527, EC 3.1.2.12). Catalysed by S-formylglutathione hydrolase: P423_12120, P423_01865.
* Trimethylamine N-oxide => Trimethylamine. Trimethylamine + 2 Ferricytochrome c + H2O <=> Trimethylamine N-oxide + 2 Ferrocytochrome c + 2 H+ (R02560, EC 1.7.2.3). Catalysed by trimethylamine-N-oxide reductase (cytochrome c): P423_05430; trimethylamine-N-oxide reductase (cytochrome c): bisC (P423_09945).

Other genes on the map:
* P423_05425: trimethylamine N-oxide reductase cytochrome C subunit [K03532]
* torD (P423_05435): chaperone protein TorD [K03533]
* P423_09950: cytochrome C [K07821]

Modules complete in this genome:
* Serine biosynthesis, glycerate-3P => serine (M00020)
